AGORA2 Staphylococcus aureus M0375: Peptide metabolism
Organism: Staphylococcus aureus M0375
18 reactions and 3 genes.

reaction | equation | compartment | EC | gene rule | PMID
ALAASP1c: Hydrolysis of L-alanyl-L-aspartate | L-alanyl-L-aspartate + H2O <=> L-alanine + L-aspartate | cytosol | 3.4.11.23 | UI5_RS17500 or UI5_RS12420 or UI5_RS15630 | -
ALAGLN1c: Hydrolysis of L-alanyl-L-glutamine | L-alanyl-L-glutamine + H2O <=> L-alanine + L-glutamine | cytosol | 3.4.11.23 | UI5_RS17500 or UI5_RS12420 or UI5_RS15630 | -
ALAGLU1c: Hydrolysis of L-alanyl-L-glutamate | L-alanyl-L-glutamate + H2O <=> L-alanine + L-glutamate | cytosol | 3.4.11.23 | UI5_RS17500 or UI5_RS12420 or UI5_RS15630 | -
ALAGLY1c: Hydrolysis of L-alanylglycine | L-alanylglycine + H2O <=> L-alanine + Glycine | cytosol | 3.4.11.23 | UI5_RS17500 or UI5_RS12420 or UI5_RS15630 | -
ALAHIS1c: Hydrolysis of L-alanyl-L-histidine | L-alanyl-L-histidine + H2O <=> L-alanine + L-histidine | cytosol | 3.4.11.23 | UI5_RS17500 or UI5_RS12420 or UI5_RS15630 | -
ALALEU1c: Hydrolysis of L-alanyl-L-leucine | L-alanyl-L-leucine + H2O <=> L-alanine + L-leucine | cytosol | 3.4.11.23 | UI5_RS17500 or UI5_RS12420 or UI5_RS15630 | -
ALATHR1c: Hydrolysis of L-alanyl-L-threonine | L-alanyl-L-threonine + H2O <=> L-alanine + L-threonine | cytosol | 3.4.11.23 | UI5_RS17500 or UI5_RS12420 or UI5_RS15630 | -
METALA1c: Hydrolysis of L-methionyl-L-alanine | H2O + L-methionyl-L-alanine <=> L-alanine + L-methionine | cytosol | 3.4.11.23 | UI5_RS17500 or UI5_RS12420 or UI5_RS15630 | -
GLYMET1c: Hydrolysis of Glycyl-L-methionine | Glycyl-L-methionine + H2O <=> Glycine + L-methionine | cytosol | 3.4.11.23 | UI5_RS17500 or UI5_RS12420 or UI5_RS15630 | -
GLYASN1c: Hydrolysis of Glycyl-L-asparagine | Glycyl-L-asparagine + H2O <=> L-asparagine + Glycine | cytosol | 3.4.11.23 | UI5_RS17500 or UI5_RS12420 or UI5_RS15630 | -
GLYASP1c: Hydrolysis of Glycyl-L-aspartate | Glycyl-L-aspartate + H2O <=> L-aspartate + Glycine | cytosol | 3.4.11.23 | UI5_RS17500 or UI5_RS12420 or UI5_RS15630 | -
GLYGLN1c: Hydrolysis of Glycyl-L-glutamine | Glycyl-L-glutamine + H2O <=> L-glutamine + Glycine | cytosol | 3.4.11.23 | UI5_RS17500 or UI5_RS12420 or UI5_RS15630 | -
GLYGLU1c: Hydrolysis of Glycyl-L-glutamate | Glycyl-L-glutamate + H2O <=> L-glutamate + Glycine | cytosol | 3.4.11.23 | UI5_RS17500 or UI5_RS12420 or UI5_RS15630 | -
GLYLEUHYDROc: Hydrolysis of Glycylleucine | Glycylleucine + H2O <=> Glycine + L-leucine | cytosol | 3.4.11.2 | UI5_RS17500 or UI5_RS12420 or UI5_RS15630 | -
GLYPHEHYc: Hydrolysis of Glycylphenylalanine | Glycylphenylalanine + H2O <=> Glycine + L-phenylalanine | cytosol | 3.4.11.2 | UI5_RS17500 or UI5_RS12420 or UI5_RS15630 | -
GLYPROPRO1c: Hydrolysis of Prolylglycine | Glycylproline + H2O <=> Glycine + L-proline | cytosol | 3.4.13.18 | UI5_RS17500 or UI5_RS12420 or UI5_RS15630 | -
GLYTYR1c: Hydrolysis of Glycyl-L-tyrosine | Glycyl-L-tyrosine + H2O <=> Glycine + L-tyrosine | cytosol | 3.4.11.23 | UI5_RS17500 or UI5_RS12420 or UI5_RS15630 | -
AMPTASEGC: Gly-Cys aminopeptidase | Gly-Cys + H2O => L-cysteine + Glycine | cytosol | - | UI5_RS17500 or UI5_RS12420 or UI5_RS15630 | -

Genes: UI5_RS17500, UI5_RS12420, UI5_RS15630